A KEGG organism pathway
Organism: Vreelandella venusta MA-ZP17-13 (Prokaryotes > Bacteria > other Gammaproteobacteria > Vreelandella) (part 1 of 9)
Projected from a reference pathway through KEGG orthologs, so not all of it need apply to this organism.

Reaction sequence 1:
Step 1: Acetyl-[acyl-carrier protein] + Malonyl-[acyl-carrier protein] <=> Acetoacetyl-[acp]. Acetyl-[acyl-carrier protein] + Malonyl-[acyl-carrier protein] <=> Acetoacetyl-[acp] + CO2 + Acyl-carrier protein (R04355, EC 2.3.1.179, 2.3.1.41). Catalysed by 3-oxoacyl-[acyl-carrier-protein] synthase I: EI420_00700; 3-oxoacyl-[acyl-carrier-protein] synthase II: fabF (EI420_11780), fabF (EI420_15905).
Step 2: Acetoacetyl-[acp] <=> (3R)-3-Hydroxybutanoyl-[acyl-carrier protein]. (3R)-3-Hydroxybutanoyl-[acyl-carrier protein] + NADP+ <=> Acetoacetyl-[acp] + NADPH + H+ (R04533, EC 1.1.1.100). Catalysed by 3-oxoacyl-[acyl-carrier protein] reductase: EI420_10605, fabG (EI420_11790).
Step 3: (3R)-3-Hydroxybutanoyl-[acyl-carrier protein] <=> But-2-enoyl-[acyl-carrier protein]. (3R)-3-Hydroxybutanoyl-[acyl-carrier protein] <=> But-2-enoyl-[acyl-carrier protein] + H2O (R04428, EC 4.2.1.59). Catalysed by 3-hydroxyacyl-[acyl-carrier protein] dehydratase / trans-2-decenoyl-[acyl-carrier protein] isomerase: fabA (EI420_00705); 3-hydroxyacyl-[acyl-carrier-protein] dehydratase: fabZ (EI420_02585).
Step 4: But-2-enoyl-[acyl-carrier protein] <=> Butyryl-[acp]. Butyryl-[acp] + NAD+ <=> But-2-enoyl-[acyl-carrier protein] + NADH + H+ (R04429, EC 1.3.1.9). Catalysed by enoyl-[acyl-carrier protein] reductase / trans-2-enoyl-CoA reductase (NAD+): EI420_14960.
Step 5: Butyryl-[acp] + Malonyl-[acyl-carrier protein] <=> 3-Oxohexanoyl-[acp]. Butyryl-[acp] + Malonyl-[acyl-carrier protein] <=> 3-Oxohexanoyl-[acp] + CO2 + Acyl-carrier protein (R04952, EC 2.3.1.179, 2.3.1.41). Catalysed by 3-oxoacyl-[acyl-carrier-protein] synthase I: EI420_00700; 3-oxoacyl-[acyl-carrier-protein] synthase II: fabF.
Step 6: 3-Oxohexanoyl-[acp] <=> (3R)-3-Hydroxyhexanoyl-[acyl-carrier protein]. (3R)-3-Hydroxyhexanoyl-[acyl-carrier protein] + NADP+ <=> 3-Oxohexanoyl-[acp] + NADPH + H+ (R04953, EC 1.1.1.100). Catalysed by 3-oxoacyl-[acyl-carrier protein] reductase: EI420_10605, fabG.
Step 7: (3R)-3-Hydroxyhexanoyl-[acyl-carrier protein] <=> trans-Hex-2-enoyl-[acp]. (3R)-3-Hydroxyhexanoyl-[acyl-carrier protein] <=> trans-Hex-2-enoyl-[acp] + H2O (R04954, EC 4.2.1.59). Catalysed by 3-hydroxyacyl-[acyl-carrier protein] dehydratase / trans-2-decenoyl-[acyl-carrier protein] isomerase: fabA; 3-hydroxyacyl-[acyl-carrier-protein] dehydratase: fabZ.
Step 8: trans-Hex-2-enoyl-[acp] <=> Hexanoyl-[acp]. Hexanoyl-[acp] + NAD+ <=> trans-Hex-2-enoyl-[acp] + NADH + H+ (R04955, EC 1.3.1.9). Catalysed by enoyl-[acyl-carrier protein] reductase / trans-2-enoyl-CoA reductase (NAD+): EI420_14960.
Step 9: Hexanoyl-[acp] + Malonyl-[acyl-carrier protein] <=> 3-Oxooctanoyl-[acp]. Hexanoyl-[acp] + Malonyl-[acyl-carrier protein] <=> 3-Oxooctanoyl-[acp] + CO2 + Acyl-carrier protein (R04957, EC 2.3.1.179, 2.3.1.41). Catalysed by 3-oxoacyl-[acyl-carrier-protein] synthase I: EI420_00700; 3-oxoacyl-[acyl-carrier-protein] synthase II: fabF.
Step 10: 3-Oxooctanoyl-[acp] <=> (3R)-3-Hydroxyoctanoyl-[acyl-carrier protein]. (3R)-3-Hydroxyoctanoyl-[acyl-carrier protein] + NADP+ <=> 3-Oxooctanoyl-[acp] + NADPH + H+ (R04536, EC 1.1.1.100). Catalysed by 3-oxoacyl-[acyl-carrier protein] reductase: EI420_10605, fabG.
Step 11: (3R)-3-Hydroxyoctanoyl-[acyl-carrier protein] <=> trans-Oct-2-enoyl-[acp]. (3R)-3-Hydroxyoctanoyl-[acyl-carrier protein] <=> trans-Oct-2-enoyl-[acp] + H2O (R04537, EC 4.2.1.59). Catalysed by 3-hydroxyacyl-[acyl-carrier protein] dehydratase / trans-2-decenoyl-[acyl-carrier protein] isomerase: fabA; 3-hydroxyacyl-[acyl-carrier-protein] dehydratase: fabZ.
Step 12: trans-Oct-2-enoyl-[acp] <=> Octanoyl-[acp]. Octanoyl-[acp] + NAD+ <=> trans-Oct-2-enoyl-[acp] + NADH + H+ (R04958, EC 1.3.1.9). Catalysed by enoyl-[acyl-carrier protein] reductase / trans-2-enoyl-CoA reductase (NAD+): EI420_14960.
Step 13: Octanoyl-[acp] + Malonyl-[acyl-carrier protein] <=> 3-Oxodecanoyl-[acp]. Octanoyl-[acp] + Malonyl-[acyl-carrier protein] <=> 3-Oxodecanoyl-[acp] + CO2 + Acyl-carrier protein (R04960, EC 2.3.1.179, 2.3.1.41). Catalysed by 3-oxoacyl-[acyl-carrier-protein] synthase I: EI420_00700; 3-oxoacyl-[acyl-carrier-protein] synthase II: fabF.
Step 14: 3-Oxodecanoyl-[acp] <=> (3R)-3-Hydroxydecanoyl-[acyl-carrier protein]. (3R)-3-Hydroxydecanoyl-[acyl-carrier protein] + NADP+ <=> 3-Oxodecanoyl-[acp] + NADPH (R04534, EC 1.1.1.100). Catalysed by 3-oxoacyl-[acyl-carrier protein] reductase: EI420_10605, fabG.
Step 15: (3R)-3-Hydroxydecanoyl-[acyl-carrier protein] <=> trans-Dec-2-enoyl-[acp]. (3R)-3-Hydroxydecanoyl-[acyl-carrier protein] <=> trans-Dec-2-enoyl-[acp] + H2O (R04535, EC 4.2.1.59). Catalysed by 3-hydroxyacyl-[acyl-carrier protein] dehydratase / trans-2-decenoyl-[acyl-carrier protein] isomerase: fabA; 3-hydroxyacyl-[acyl-carrier-protein] dehydratase: fabZ.
Step 16: trans-Dec-2-enoyl-[acp] <=> Decanoyl-[acp]. Decanoyl-[acp] + NAD+ <=> trans-Dec-2-enoyl-[acp] + NADH + H+ (R04961, EC 1.3.1.9). Catalysed by enoyl-[acyl-carrier protein] reductase / trans-2-enoyl-CoA reductase (NAD+): EI420_14960.
Step 17: Decanoyl-[acp] + Malonyl-[acyl-carrier protein] <=> 3-Oxododecanoyl-[acp]. Decanoyl-[acp] + Malonyl-[acyl-carrier protein] <=> 3-Oxododecanoyl-[acp] + CO2 + Acyl-carrier protein (R04963, EC 2.3.1.179, 2.3.1.41). Catalysed by 3-oxoacyl-[acyl-carrier-protein] synthase I: EI420_00700; 3-oxoacyl-[acyl-carrier-protein] synthase II: fabF.
Step 18: 3-Oxododecanoyl-[acp] <=> (3R)-3-Hydroxydodecanoyl-[acyl-carrier protein]. (3R)-3-Hydroxydodecanoyl-[acyl-carrier protein] + NADP+ <=> 3-Oxododecanoyl-[acp] + NADPH + H+ (R04964, EC 1.1.1.100). Catalysed by 3-oxoacyl-[acyl-carrier protein] reductase: EI420_10605, fabG.
Step 19: (3R)-3-Hydroxydodecanoyl-[acyl-carrier protein] <=> trans-Dodec-2-enoyl-[acp]. (3R)-3-Hydroxydodecanoyl-[acyl-carrier protein] <=> trans-Dodec-2-enoyl-[acp] + H2O (R04965, EC 4.2.1.59). Catalysed by 3-hydroxyacyl-[acyl-carrier protein] dehydratase / trans-2-decenoyl-[acyl-carrier protein] isomerase: fabA; 3-hydroxyacyl-[acyl-carrier-protein] dehydratase: fabZ.
Step 20: trans-Dodec-2-enoyl-[acp] <=> Dodecanoyl-[acyl-carrier protein]. Dodecanoyl-[acyl-carrier protein] + NAD+ <=> trans-Dodec-2-enoyl-[acp] + NADH + H+ (R04724, EC 1.3.1.9). Catalysed by enoyl-[acyl-carrier protein] reductase / trans-2-enoyl-CoA reductase (NAD+): EI420_14960.
Step 21: Dodecanoyl-[acyl-carrier protein] + Malonyl-[acyl-carrier protein] <=> 3-Oxotetradecanoyl-[acp]. Dodecanoyl-[acyl-carrier protein] + Malonyl-[acyl-carrier protein] <=> 3-Oxotetradecanoyl-[acp] + CO2 + Acyl-carrier protein (R04726, EC 2.3.1.179, 2.3.1.41). Catalysed by 3-oxoacyl-[acyl-carrier-protein] synthase I: EI420_00700; 3-oxoacyl-[acyl-carrier-protein] synthase II: fabF.
Step 22: 3-Oxotetradecanoyl-[acp] <=> (3R)-3-Hydroxytetradecanoyl-[acyl-carrier protein]. (3R)-3-Hydroxytetradecanoyl-[acyl-carrier protein] + NADP+ <=> 3-Oxotetradecanoyl-[acp] + NADPH + H+ (R04566, EC 1.1.1.100). Catalysed by 3-oxoacyl-[acyl-carrier protein] reductase: EI420_10605, fabG.
Step 23: (3R)-3-Hydroxytetradecanoyl-[acyl-carrier protein] <=> trans-Tetradec-2-enoyl-[acp]. (3R)-3-Hydroxytetradecanoyl-[acyl-carrier protein] <=> trans-Tetradec-2-enoyl-[acp] + H2O (R04568, EC 4.2.1.59). Catalysed by 3-hydroxyacyl-[acyl-carrier protein] dehydratase / trans-2-decenoyl-[acyl-carrier protein] isomerase: fabA; 3-hydroxyacyl-[acyl-carrier-protein] dehydratase: fabZ.
Step 24: trans-Tetradec-2-enoyl-[acp] <=> Tetradecanoyl-[acp]. Tetradecanoyl-[acp] + NAD+ <=> trans-Tetradec-2-enoyl-[acp] + NADH + H+ (R04966, EC 1.3.1.9). Catalysed by enoyl-[acyl-carrier protein] reductase / trans-2-enoyl-CoA reductase (NAD+): EI420_14960.
Step 25: Tetradecanoyl-[acp] + Malonyl-[acyl-carrier protein] <=> 3-Oxohexadecanoyl-[acp]. Tetradecanoyl-[acp] + Malonyl-[acyl-carrier protein] <=> 3-Oxohexadecanoyl-[acp] + CO2 + Acyl-carrier protein (R04968, EC 2.3.1.179, 2.3.1.41). Catalysed by 3-oxoacyl-[acyl-carrier-protein] synthase I: EI420_00700; 3-oxoacyl-[acyl-carrier-protein] synthase II: fabF.
Step 26: 3-Oxohexadecanoyl-[acp] <=> (3R)-3-Hydroxypalmitoyl-[acyl-carrier protein]. (3R)-3-Hydroxypalmitoyl-[acyl-carrier protein] + NADP+ <=> 3-Oxohexadecanoyl-[acp] + NADPH + H+ (R04543, EC 1.1.1.100). Catalysed by 3-oxoacyl-[acyl-carrier protein] reductase: EI420_10605, fabG.
Step 27: (3R)-3-Hydroxypalmitoyl-[acyl-carrier protein] <=> trans-Hexadec-2-enoyl-[acp]. (3R)-3-Hydroxypalmitoyl-[acyl-carrier protein] <=> trans-Hexadec-2-enoyl-[acp] + H2O (R04544, EC 4.2.1.59). Catalysed by 3-hydroxyacyl-[acyl-carrier protein] dehydratase / trans-2-decenoyl-[acyl-carrier protein] isomerase: fabA; 3-hydroxyacyl-[acyl-carrier-protein] dehydratase: fabZ.
Step 28: trans-Hexadec-2-enoyl-[acp] <=> Hexadecanoyl-[acp]. Hexadecanoyl-[acp] + NAD+ <=> trans-Hexadec-2-enoyl-[acp] + NADH + H+ (R04969, EC 1.3.1.9). Catalysed by enoyl-[acyl-carrier protein] reductase / trans-2-enoyl-CoA reductase (NAD+): EI420_14960.

Reaction sequence 2:
Step 1: Palmitoyl-CoA <=> trans-Hexadec-2-enoyl-CoA. Palmitoyl-CoA + FAD <=> trans-Hexadec-2-enoyl-CoA + FADH2 (R01279, EC 1.3.8.8, 1.3.99.-). Catalysed by long-chain-acyl-CoA dehydrogenase: EI420_06885; acyl-CoA dehydrogenase: EI420_11010.
Step 2: trans-Hexadec-2-enoyl-CoA <=> (S)-3-Hydroxyhexadecanoyl-CoA. (S)-3-Hydroxyhexadecanoyl-CoA <=> trans-Hexadec-2-enoyl-CoA + H2O (R04738, EC 4.2.1.17). Catalysed by enoyl-CoA hydratase: EI420_18600, EI420_18870; 3-hydroxyacyl-CoA dehydrogenase / enoyl-CoA hydratase / 3-hydroxybutyryl-CoA epimerase / enoyl-CoA isomerase: fadB (EI420_06930).
Step 3: (S)-3-Hydroxyhexadecanoyl-CoA <=> 3-Oxopalmitoyl-CoA. (S)-3-Hydroxyhexadecanoyl-CoA + NAD+ <=> 3-Oxopalmitoyl-CoA + NADH + H+ (R04737, EC 1.1.1.35). Catalysed by 3-hydroxyacyl-CoA dehydrogenase / enoyl-CoA hydratase / 3-hydroxybutyryl-CoA epimerase / enoyl-CoA isomerase: fadB; 3-hydroxyacyl-CoA dehydrogenase: EI420_18285.
Step 4: 3-Oxopalmitoyl-CoA <=> Tetradecanoyl-CoA + Acetyl-CoA. Tetradecanoyl-CoA + Acetyl-CoA <=> CoA + 3-Oxopalmitoyl-CoA (R03991, EC 2.3.1.16). Catalysed by acetyl-CoA acyltransferase: EI420_01270, fadA (EI420_06935).
Step 5: Tetradecanoyl-CoA <=> trans-Tetradec-2-enoyl-CoA. Tetradecanoyl-CoA + FAD <=> trans-Tetradec-2-enoyl-CoA + FADH2 (R03990, EC 1.3.8.8, 1.3.99.-). Catalysed by long-chain-acyl-CoA dehydrogenase: EI420_06885; acyl-CoA dehydrogenase: EI420_11010.
Step 6: trans-Tetradec-2-enoyl-CoA <=> (S)-3-Hydroxytetradecanoyl-CoA. (S)-3-Hydroxytetradecanoyl-CoA <=> trans-Tetradec-2-enoyl-CoA + H2O (R04740, EC 4.2.1.17). Catalysed by enoyl-CoA hydratase: EI420_18600, EI420_18870; 3-hydroxyacyl-CoA dehydrogenase / enoyl-CoA hydratase / 3-hydroxybutyryl-CoA epimerase / enoyl-CoA isomerase: fadB.
Step 7: (S)-3-Hydroxytetradecanoyl-CoA <=> 3-Oxotetradecanoyl-CoA. (S)-3-Hydroxytetradecanoyl-CoA + NAD+ <=> 3-Oxotetradecanoyl-CoA + NADH (R04739, EC 1.1.1.35). Catalysed by 3-hydroxyacyl-CoA dehydrogenase / enoyl-CoA hydratase / 3-hydroxybutyryl-CoA epimerase / enoyl-CoA isomerase: fadB; 3-hydroxyacyl-CoA dehydrogenase: EI420_18285.
Step 8: 3-Oxotetradecanoyl-CoA <=> Lauroyl-CoA + Acetyl-CoA. Lauroyl-CoA + Acetyl-CoA <=> CoA + 3-Oxotetradecanoyl-CoA (R03858, EC 2.3.1.16). Catalysed by acetyl-CoA acyltransferase: EI420_01270, fadA.
Step 9: Lauroyl-CoA <=> 2-trans-Dodecenoyl-CoA. Lauroyl-CoA + FAD <=> 2-trans-Dodecenoyl-CoA + FADH2 (R03857, EC 1.3.8.8, 1.3.99.-). Catalysed by long-chain-acyl-CoA dehydrogenase: EI420_06885; acyl-CoA dehydrogenase: EI420_11010.
Step 10: 2-trans-Dodecenoyl-CoA <=> (S)-3-Hydroxydodecanoyl-CoA. (S)-3-Hydroxydodecanoyl-CoA <=> 2-trans-Dodecenoyl-CoA + H2O (R04170, EC 4.2.1.17). Catalysed by enoyl-CoA hydratase: EI420_18600, EI420_18870; 3-hydroxyacyl-CoA dehydrogenase / enoyl-CoA hydratase / 3-hydroxybutyryl-CoA epimerase / enoyl-CoA isomerase: fadB.
Step 11: (S)-3-Hydroxydodecanoyl-CoA <=> 3-Oxododecanoyl-CoA. (S)-3-Hydroxydodecanoyl-CoA + NAD+ <=> 3-Oxododecanoyl-CoA + NADH + H+ (R04741, EC 1.1.1.35). Catalysed by 3-hydroxyacyl-CoA dehydrogenase / enoyl-CoA hydratase / 3-hydroxybutyryl-CoA epimerase / enoyl-CoA isomerase: fadB; 3-hydroxyacyl-CoA dehydrogenase: EI420_18285.
Step 12: 3-Oxododecanoyl-CoA <=> Decanoyl-CoA + Acetyl-CoA. Decanoyl-CoA + Acetyl-CoA <=> CoA + 3-Oxododecanoyl-CoA (R04742, EC 2.3.1.16). Catalysed by acetyl-CoA acyltransferase: EI420_01270, fadA.
Step 13: Decanoyl-CoA <=> trans-Dec-2-enoyl-CoA. Decanoyl-CoA + FAD <=> trans-Dec-2-enoyl-CoA + FADH2 (R04754, EC 1.3.8.8, 1.3.99.-). Catalysed by long-chain-acyl-CoA dehydrogenase: EI420_06885; acyl-CoA dehydrogenase: EI420_11010.
Step 14: trans-Dec-2-enoyl-CoA <=> (S)-Hydroxydecanoyl-CoA. (S)-Hydroxydecanoyl-CoA <=> trans-Dec-2-enoyl-CoA + H2O (R04744, EC 4.2.1.17). Catalysed by enoyl-CoA hydratase: EI420_18600, EI420_18870; 3-hydroxyacyl-CoA dehydrogenase / enoyl-CoA hydratase / 3-hydroxybutyryl-CoA epimerase / enoyl-CoA isomerase: fadB.
Step 15: (S)-Hydroxydecanoyl-CoA <=> 3-Oxodecanoyl-CoA. (S)-Hydroxydecanoyl-CoA + NAD+ <=> 3-Oxodecanoyl-CoA + NADH + H+ (R04743, EC 1.1.1.35). Catalysed by 3-hydroxyacyl-CoA dehydrogenase: EI420_18285.
Step 16: 3-Oxodecanoyl-CoA <=> Octanoyl-CoA + Acetyl-CoA. Octanoyl-CoA + Acetyl-CoA <=> CoA + 3-Oxodecanoyl-CoA (R03778, EC 2.3.1.16). Catalysed by acetyl-CoA acyltransferase: EI420_01270, fadA.
Step 17: Octanoyl-CoA <=> trans-Oct-2-enoyl-CoA. Octanoyl-CoA + FAD <=> trans-Oct-2-enoyl-CoA + FADH2 (R03777, EC 1.3.8.8, 1.3.99.-). Catalysed by long-chain-acyl-CoA dehydrogenase: EI420_06885; acyl-CoA dehydrogenase: EI420_11010.
Step 18: trans-Oct-2-enoyl-CoA <=> (S)-3-Hydroxyoctanoyl-CoA. (S)-3-Hydroxyoctanoyl-CoA <=> trans-Oct-2-enoyl-CoA + H2O (R04746, EC 4.2.1.17). Catalysed by enoyl-CoA hydratase: EI420_18600, EI420_18870; 3-hydroxyacyl-CoA dehydrogenase / enoyl-CoA hydratase / 3-hydroxybutyryl-CoA epimerase / enoyl-CoA isomerase: fadB.
Step 19: (S)-3-Hydroxyoctanoyl-CoA <=> 3-Oxooctanoyl-CoA. (S)-3-Hydroxyoctanoyl-CoA + NAD+ <=> 3-Oxooctanoyl-CoA + NADH + H+ (R04745, EC 1.1.1.35). Catalysed by 3-hydroxyacyl-CoA dehydrogenase / enoyl-CoA hydratase / 3-hydroxybutyryl-CoA epimerase / enoyl-CoA isomerase: fadB; 3-hydroxyacyl-CoA dehydrogenase: EI420_18285.
Step 20: 3-Oxooctanoyl-CoA <=> Hexanoyl-CoA + Acetyl-CoA. Hexanoyl-CoA + Acetyl-CoA <=> CoA + 3-Oxooctanoyl-CoA (R04747, EC 2.3.1.16). Catalysed by acetyl-CoA acyltransferase: EI420_01270, fadA.
Step 21: Hexanoyl-CoA <=> trans-Hex-2-enoyl-CoA. Hexanoyl-CoA + FAD <=> trans-Hex-2-enoyl-CoA + FADH2 (R04751, EC 1.3.8.8, 1.3.99.-). Catalysed by long-chain-acyl-CoA dehydrogenase: EI420_06885; acyl-CoA dehydrogenase: EI420_11010.
Step 22: trans-Hex-2-enoyl-CoA <=> (S)-Hydroxyhexanoyl-CoA. (S)-Hydroxyhexanoyl-CoA <=> trans-Hex-2-enoyl-CoA + H2O (R04749, EC 4.2.1.17). Catalysed by enoyl-CoA hydratase: EI420_18600, EI420_18870; 3-hydroxyacyl-CoA dehydrogenase / enoyl-CoA hydratase / 3-hydroxybutyryl-CoA epimerase / enoyl-CoA isomerase: fadB.
Step 23: (S)-Hydroxyhexanoyl-CoA <=> 3-Oxohexanoyl-CoA. (S)-Hydroxyhexanoyl-CoA + NAD+ <=> 3-Oxohexanoyl-CoA + NADH + H+ (R04748, EC 1.1.1.35). Catalysed by 3-hydroxyacyl-CoA dehydrogenase / enoyl-CoA hydratase / 3-hydroxybutyryl-CoA epimerase / enoyl-CoA isomerase: fadB; 3-hydroxyacyl-CoA dehydrogenase: EI420_18285.
Step 24: 3-Oxohexanoyl-CoA <=> Butanoyl-CoA + Acetyl-CoA. Acetyl-CoA + Butanoyl-CoA <=> CoA + 3-Oxohexanoyl-CoA (R01177, EC 2.3.1.16, 2.3.1.9). Catalysed by acetyl-CoA C-acetyltransferase: EI420_01690, EI420_06790, EI420_06890; acetyl-CoA acyltransferase: EI420_01270, fadA.
Step 25: Butanoyl-CoA <=> Crotonoyl-CoA. Butanoyl-CoA + FAD <=> FADH2 + Crotonoyl-CoA (R01175, EC 1.3.99.-). Catalysed by acyl-CoA dehydrogenase: EI420_11010.
Step 26: Crotonoyl-CoA <=> (S)-3-Hydroxybutanoyl-CoA. (S)-3-Hydroxybutanoyl-CoA <=> Crotonoyl-CoA + H2O (R03026, EC 4.2.1.150, 4.2.1.17). Catalysed by enoyl-CoA hydratase: EI420_18600, EI420_18870; short-chain-enoyl-CoA hydratase: EI420_04905; 3-hydroxyacyl-CoA dehydrogenase / enoyl-CoA hydratase / 3-hydroxybutyryl-CoA epimerase / enoyl-CoA isomerase: fadB.
Step 27: (S)-3-Hydroxybutanoyl-CoA <=> Acetoacetyl-CoA. (S)-3-Hydroxybutanoyl-CoA + NAD+ <=> Acetoacetyl-CoA + NADH + H+ (R01975, EC 1.1.1.35). Catalysed by 3-hydroxyacyl-CoA dehydrogenase / enoyl-CoA hydratase / 3-hydroxybutyryl-CoA epimerase / enoyl-CoA isomerase: fadB; 3-hydroxyacyl-CoA dehydrogenase: EI420_18285.
Step 28: Acetoacetyl-CoA <=> Acetyl-CoA. 2 Acetyl-CoA <=> CoA + Acetoacetyl-CoA (R00238, EC 2.3.1.16, 2.3.1.9). Catalysed by acetyl-CoA C-acetyltransferase: EI420_01690, EI420_06790, EI420_06890; acetyl-CoA acyltransferase: EI420_01270, fadA.

Reaction sequence 3:
Step 1: Acetyl-CoA + Oxaloacetate <=> Citrate. Citrate + CoA <=> Acetyl-CoA + H2O + Oxaloacetate (R00351, EC 2.3.3.1, 2.3.3.5). Catalysed by citrate synthase: gltA (EI420_05480); 2-methylcitrate synthase: EI420_06535.
Step 2: Citrate <=> Isocitrate. Citrate <=> cis-Aconitate + H2O (R01325, EC 4.2.1.3). Catalysed by aconitate hydratase: acnA (EI420_17135); aconitate hydratase 2 / 2-methylisocitrate dehydratase: acnB (EI420_08670). Then: Isocitrate <=> cis-Aconitate + H2O (R01900, EC 4.2.1.3). Catalysed by aconitate hydratase: acnA; aconitate hydratase 2 / 2-methylisocitrate dehydratase: acnB. Alternatively: Citrate <=> Isocitrate (R01324, EC 4.2.1.3). Catalysed by aconitate hydratase: acnA; aconitate hydratase 2 / 2-methylisocitrate dehydratase: acnB.
Step 3: Isocitrate <=> 2-Oxoglutarate. Isocitrate + NADP+ <=> Oxalosuccinate + NADPH + H+ (R01899, EC 1.1.1.42). Catalysed by isocitrate dehydrogenase: EI420_05755. Then: Oxalosuccinate <=> 2-Oxoglutarate + CO2 (R00268, EC 1.1.1.42). Catalysed by isocitrate dehydrogenase: EI420_05755. Alternatively: Isocitrate + NADP+ <=> 2-Oxoglutarate + CO2 + NADPH + H+ (R00267, EC 1.1.1.42). Catalysed by isocitrate dehydrogenase: EI420_05755. Alternatively: Isocitrate + NAD+ <=> 2-Oxoglutarate + CO2 + NADH + H+ (R00709, EC 1.1.1.41). Catalysed by isocitrate dehydrogenase (NAD+): EI420_15730.
Step 4: 2-Oxoglutarate + Enzyme N6-(lipoyl)lysine => [Dihydrolipoyllysine-residue succinyltransferase] S-succinyldihydrolipoyllysine. 2-Oxoglutarate + Thiamin diphosphate <=> 3-Carboxy-1-hydroxypropyl-ThPP + CO2 (R00621, EC 1.2.4.2). Catalysed by 2-oxoglutarate dehydrogenase E1 component: EI420_05505. Then: 3-Carboxy-1-hydroxypropyl-ThPP + Enzyme N6-(lipoyl)lysine <=> [Dihydrolipoyllysine-residue succinyltransferase] S-succinyldihydrolipoyllysine + Thiamin diphosphate (R03316, EC 1.2.4.2). Catalysed by 2-oxoglutarate dehydrogenase E1 component: EI420_05505. Alternatively: 2-Oxoglutarate + Enzyme N6-(lipoyl)lysine <=> [Dihydrolipoyllysine-residue succinyltransferase] S-succinyldihydrolipoyllysine + CO2 (R01700, EC 1.2.4.2). Catalysed by 2-oxoglutarate dehydrogenase E1 component: EI420_05505.
Step 5: [Dihydrolipoyllysine-residue succinyltransferase] S-succinyldihydrolipoyllysine => Succinyl-CoA + Enzyme N6-(dihydrolipoyl)lysine. Succinyl-CoA + Enzyme N6-(dihydrolipoyl)lysine <=> CoA + [Dihydrolipoyllysine-residue succinyltransferase] S-succinyldihydrolipoyllysine (R02570, EC 2.3.1.61). Catalysed by 2-oxoglutarate dehydrogenase E2 component (dihydrolipoamide succinyltransferase): odhB (EI420_05510).
Step 6: Enzyme N6-(dihydrolipoyl)lysine <=> Enzyme N6-(lipoyl)lysine. Enzyme N6-(dihydrolipoyl)lysine + NAD+ <=> Enzyme N6-(lipoyl)lysine + NADH + H+ (R07618, EC 1.8.1.4). Catalysed by dihydrolipoyl dehydrogenase: lpdA (EI420_05515).
Step 7: Succinyl-CoA <=> Succinate. ATP + Succinate + CoA <=> ADP + Orthophosphate + Succinyl-CoA (R00405, EC 6.2.1.5). Catalysed by succinyl-CoA synthetase alpha subunit: sucD (EI420_05525); succinyl-CoA synthetase beta subunit: EI420_05520.
Step 8: Succinate <=> Fumarate. Quinone + Succinate <=> Hydroquinone + Fumarate (R02164, EC 1.3.5.1). Catalysed by succinate dehydrogenase flavoprotein subunit: EI420_05495; succinate dehydrogenase iron-sulfur subunit: EI420_05500; succinate dehydrogenase cytochrome b subunit: sdhC (EI420_05485); succinate dehydrogenase membrane anchor subunit: sdhD (EI420_05490).
Step 9: Fumarate <=> (S)-Malate. (S)-Malate <=> Fumarate + H2O (R01082, EC 4.2.1.2). Catalysed by fumarate hydratase, class I: EI420_09830; fumarate hydratase, class II: EI420_08520.
Step 10: (S)-Malate <=> Oxaloacetate. (S)-Malate + NAD+ <=> Oxaloacetate + NADH + H+ (R00342, EC 1.1.1.37). Catalysed by malate dehydrogenase: EI420_13650.

Reaction sequence 4:
Step 1: Pyruvate <=> (S)-2-Acetolactate. (S)-2-Acetolactate + CO2 <=> 2 Pyruvate (R00226, EC 2.2.1.6). Catalysed by acetolactate synthase I/II/III large subunit: EI420_17085, EI420_17345; acetolactate synthase I/III small subunit: ilvN (EI420_17080).
Step 2: (S)-2-Acetolactate <=> 3-Hydroxy-3-methyl-2-oxobutanoic acid (R05071, EC 1.1.1.86). Catalysed by ketol-acid reductoisomerase: ilvC (EI420_17070).
Step 3: 3-Hydroxy-3-methyl-2-oxobutanoic acid => (R)-2,3-Dihydroxy-3-methylbutanoate. (R)-2,3-Dihydroxy-3-methylbutanoate + NADP+ <=> 3-Hydroxy-3-methyl-2-oxobutanoic acid + NADPH + H+ (R04440, EC 1.1.1.86). Catalysed by ketol-acid reductoisomerase: ilvC.
- Alternative to steps 2-3: (S)-2-Acetolactate => (R)-2,3-Dihydroxy-3-methylbutanoate. (R)-2,3-Dihydroxy-3-methylbutanoate + NADP+ <=> (S)-2-Acetolactate + NADPH + H+ (R04439, EC 1.1.1.86). Catalysed by ketol-acid reductoisomerase: ilvC.
Step 4: (R)-2,3-Dihydroxy-3-methylbutanoate <=> 3-Methyl-2-oxobutanoic acid. (R)-2,3-Dihydroxy-3-methylbutanoate <=> 3-Methyl-2-oxobutanoic acid + H2O (R04441, EC 4.2.1.9). Catalysed by dihydroxy-acid dehydratase: EI420_13720, ilvD (EI420_14415).
Step 5: 3-Methyl-2-oxobutanoic acid <=> L-Valine. L-Valine + 2-Oxoglutarate <=> 3-Methyl-2-oxobutanoic acid + L-Glutamate (R01214, EC 2.6.1.42). Catalysed by branched-chain amino acid aminotransferase: EI420_02745, EI420_03255.
Step 6: New starting compound: 2-Oxobutanoate <=> (S)-2-Aceto-2-hydroxybutanoate. Pyruvate + 2-Oxobutanoate <=> (S)-2-Aceto-2-hydroxybutanoate + CO2 (R08648, EC 2.2.1.6). Catalysed by acetolactate synthase I/II/III large subunit: EI420_17085, EI420_17345; acetolactate synthase I/III small subunit: ilvN.
Step 7: (S)-2-Aceto-2-hydroxybutanoate <=> (R)-3-Hydroxy-3-methyl-2-oxopentanoate (R05069, EC 1.1.1.86). Catalysed by ketol-acid reductoisomerase: ilvC.
Step 8: (R)-3-Hydroxy-3-methyl-2-oxopentanoate => (R)-2,3-Dihydroxy-3-methylpentanoate. (R)-2,3-Dihydroxy-3-methylpentanoate + NADP+ <=> (R)-3-Hydroxy-3-methyl-2-oxopentanoate + NADPH + H+ (R05068, EC 1.1.1.86). Catalysed by ketol-acid reductoisomerase: ilvC.
Step 9: (R)-2,3-Dihydroxy-3-methylpentanoate <=> (S)-3-Methyl-2-oxopentanoic acid. (R)-2,3-Dihydroxy-3-methylpentanoate <=> (S)-3-Methyl-2-oxopentanoic acid + H2O (R05070, EC 4.2.1.9). Catalysed by dihydroxy-acid dehydratase: EI420_13720, ilvD.
Step 10: (S)-3-Methyl-2-oxopentanoic acid <=> L-Isoleucine. L-Isoleucine + 2-Oxoglutarate <=> (S)-3-Methyl-2-oxopentanoic acid + L-Glutamate (R02199, EC 2.6.1.42). Catalysed by branched-chain amino acid aminotransferase: EI420_02745, EI420_03255.

Reaction sequence 5:
Step 1: 5-Phospho-alpha-D-ribose 1-diphosphate + L-Glutamine <=> 5-Phosphoribosylamine. 5-Phosphoribosylamine + Diphosphate + L-Glutamate <=> L-Glutamine + 5-Phospho-alpha-D-ribose 1-diphosphate + H2O (R01072, EC 2.4.2.14). Catalysed by amidophosphoribosyltransferase: EI420_08425.
Step 2: 5-Phosphoribosylamine <=> 5'-Phosphoribosylglycinamide. ATP + 5-Phosphoribosylamine + Glycine <=> ADP + Orthophosphate + 5'-Phosphoribosylglycinamide (R04144, EC 6.3.4.13). Catalysed by phosphoribosylamine---glycine ligase: purD (EI420_14085).
Step 3: 5'-Phosphoribosylglycinamide <=> 5'-Phosphoribosyl-N-formylglycinamide. 10-Formyltetrahydrofolate + 5'-Phosphoribosylglycinamide <=> Tetrahydrofolate + 5'-Phosphoribosyl-N-formylglycinamide (R04325, EC 2.1.2.2). Catalysed by phosphoribosylglycinamide formyltransferase 1: EI420_08490.
Step 4: 5'-Phosphoribosyl-N-formylglycinamide <=> 2-(Formamido)-N1-(5'-phosphoribosyl)acetamidine. ATP + 5'-Phosphoribosyl-N-formylglycinamide + L-Glutamine + H2O <=> ADP + Orthophosphate + 2-(Formamido)-N1-(5'-phosphoribosyl)acetamidine + L-Glutamate (R04463, EC 6.3.5.3). Catalysed by phosphoribosylformylglycinamidine synthase: EI420_16575.
Step 5: 2-(Formamido)-N1-(5'-phosphoribosyl)acetamidine <=> Aminoimidazole ribotide. ATP + 2-(Formamido)-N1-(5'-phosphoribosyl)acetamidine <=> ADP + Orthophosphate + Aminoimidazole ribotide (R04208, EC 6.3.3.1). Catalysed by phosphoribosylformylglycinamidine cyclo-ligase: EI420_08495.
Step 6: Aminoimidazole ribotide <=> 5-Carboxyamino-1-(5-phospho-D-ribosyl)imidazole. ATP + Aminoimidazole ribotide + HCO3- <=> ADP + Orthophosphate + 5-Carboxyamino-1-(5-phospho-D-ribosyl)imidazole (R07404, EC 6.3.4.18). Catalysed by 5-(carboxyamino)imidazole ribonucleotide synthase: EI420_14380.
Step 7: 5-Carboxyamino-1-(5-phospho-D-ribosyl)imidazole <=> 1-(5-Phospho-D-ribosyl)-5-amino-4-imidazolecarboxylate (R07405, EC 5.4.99.18). Catalysed by 5-(carboxyamino)imidazole ribonucleotide mutase: purE (EI420_14385).
Step 8: 1-(5-Phospho-D-ribosyl)-5-amino-4-imidazolecarboxylate <=> 1-(5'-Phosphoribosyl)-5-amino-4-(N-succinocarboxamide)-imidazole. ATP + 1-(5-Phospho-D-ribosyl)-5-amino-4-imidazolecarboxylate + L-Aspartate <=> ADP + Orthophosphate + 1-(5'-Phosphoribosyl)-5-amino-4-(N-succinocarboxamide)-imidazole (R04591, EC 6.3.2.6). Catalysed by phosphoribosylaminoimidazole-succinocarboxamide synthase: EI420_16460.
Step 9: 1-(5'-Phosphoribosyl)-5-amino-4-(N-succinocarboxamide)-imidazole <=> 1-(5'-Phosphoribosyl)-5-amino-4-imidazolecarboxamide. 1-(5'-Phosphoribosyl)-5-amino-4-(N-succinocarboxamide)-imidazole <=> Fumarate + 1-(5'-Phosphoribosyl)-5-amino-4-imidazolecarboxamide (R04559, EC 4.3.2.2). Catalysed by adenylosuccinate lyase: EI420_05730.
Step 10: 1-(5'-Phosphoribosyl)-5-amino-4-imidazolecarboxamide <=> 1-(5'-Phosphoribosyl)-5-formamido-4-imidazolecarboxamide. 10-Formyltetrahydrofolate + 1-(5'-Phosphoribosyl)-5-amino-4-imidazolecarboxamide <=> Tetrahydrofolate + 1-(5'-Phosphoribosyl)-5-formamido-4-imidazolecarboxamide (R04560, EC 2.1.2.3). Catalysed by phosphoribosylaminoimidazolecarboxamide formyltransferase / IMP cyclohydrolase: purH (EI420_10300).
Step 11: 1-(5'-Phosphoribosyl)-5-formamido-4-imidazolecarboxamide <=> IMP. IMP + H2O <=> 1-(5'-Phosphoribosyl)-5-formamido-4-imidazolecarboxamide (R01127, EC 3.5.4.10). Catalysed by phosphoribosylaminoimidazolecarboxamide formyltransferase / IMP cyclohydrolase: purH.

Reaction sequence 6:
Step 1: L-Glutamate <=> L-Glutamyl-tRNA(Glu). tRNA(Glu) + L-Glutamate + ATP <=> L-Glutamyl-tRNA(Glu) + Diphosphate + AMP (R05578, EC 6.1.1.17). Catalysed by glutamyl-tRNA synthetase: EI420_05460.
Step 2: L-Glutamyl-tRNA(Glu) <=> (S)-4-Amino-5-oxopentanoate. L-Glutamyl-tRNA(Glu) + NADPH + H+ <=> (S)-4-Amino-5-oxopentanoate + tRNA(Glu) + NADP+ (R04109, EC 1.2.1.70). Catalysed by glutamyl-tRNA reductase: EI420_06235.
Step 3: (S)-4-Amino-5-oxopentanoate <=> 5-Aminolevulinate. 5-Aminolevulinate <=> (S)-4-Amino-5-oxopentanoate (R02272, EC 5.4.3.8). Catalysed by glutamate-1-semialdehyde 2,1-aminomutase: hemL (EI420_20300).
Step 4: 5-Aminolevulinate <=> Porphobilinogen. 2 5-Aminolevulinate <=> Porphobilinogen + 2 H2O (R00036, EC 4.2.1.24). Catalysed by porphobilinogen synthase: hemB (EI420_16675).
Step 5: Porphobilinogen <=> Hydroxymethylbilane. 4 Porphobilinogen + H2O <=> Hydroxymethylbilane + 4 Ammonia (R00084, EC 2.5.1.61). Catalysed by hydroxymethylbilane synthase: EI420_19760.
Step 6: Hydroxymethylbilane <=> Uroporphyrinogen III. Hydroxymethylbilane <=> Uroporphyrinogen III + H2O (R03165, EC 4.2.1.75). Catalysed by uroporphyrinogen-III synthase: EI420_19765.
Step 7: Uroporphyrinogen III <=> Coproporphyrinogen III. Uroporphyrinogen III <=> Coproporphyrinogen III + 4 CO2 (R03197, EC 4.1.1.37). Catalysed by uroporphyrinogen decarboxylase: EI420_19405.
Step 8: Coproporphyrinogen III <=> Protoporphyrinogen IX. Coproporphyrinogen III + Oxygen <=> Protoporphyrinogen IX + 2 CO2 + 2 H2O (R03220, EC 1.3.3.3). Catalysed by coproporphyrinogen III oxidase: EI420_02975. Alternatively: Coproporphyrinogen III + 2 S-Adenosyl-L-methionine <=> Protoporphyrinogen IX + 2 CO2 + 2 L-Methionine + 2 5'-Deoxyadenosine (R06895, EC 1.3.98.3). Catalysed by oxygen-independent coproporphyrinogen III oxidase: hemN (EI420_16270).
Step 9: Protoporphyrinogen IX <=> Protoporphyrin. Protoporphyrinogen IX + 3 Acceptor <=> Protoporphyrin + 3 Reduced acceptor (R12605, EC 1.3.99.-). Catalysed by protoporphyrinogen IX oxidase: hemJ (EI420_20290).
Step 10: Protoporphyrin <=> Heme. Protoporphyrin + Fe2+ <=> Heme + 2 H+ (R00310, EC 4.98.1.1). Catalysed by protoporphyrin/coproporphyrin ferrochelatase: EI420_14155.

Reaction sequence 7:
Step 1: 5-Phospho-alpha-D-ribose 1-diphosphate <=> 1-(5-Phospho-D-ribosyl)-ATP. 1-(5-Phospho-D-ribosyl)-ATP + Diphosphate <=> ATP + 5-Phospho-alpha-D-ribose 1-diphosphate (R01071, EC 2.4.2.17). Catalysed by ATP phosphoribosyltransferase: EI420_12090; ATP phosphoribosyltransferase regulatory subunit: EI420_12305.
Step 2: 1-(5-Phospho-D-ribosyl)-ATP <=> Phosphoribosyl-AMP. 1-(5-Phospho-D-ribosyl)-ATP + H2O <=> Phosphoribosyl-AMP + Diphosphate (R04035, EC 3.6.1.31). Catalysed by phosphoribosyl-ATP pyrophosphohydrolase: EI420_16650.
Step 3: Phosphoribosyl-AMP <=> 5-(5-Phospho-D-ribosylaminoformimino)-1-(5-phosphoribosyl)-imidazole-4-carboxamide. Phosphoribosyl-AMP + H2O <=> 5-(5-Phospho-D-ribosylaminoformimino)-1-(5-phosphoribosyl)-imidazole-4-carboxamide (R04037, EC 3.5.4.19). Catalysed by phosphoribosyl-AMP cyclohydrolase: hisI (EI420_03850), hisI (EI420_09645).

This pathway is Metabolic pathways - Vreelandella venusta MA-ZP17-13.
KEGG pathway hvn01100
Class: Pathway map
